reductive glycine pathway of autotrophic CO2 fixation in Phycisphaera mikurensis
Subsystem of Phycisphaera-mikurensis (paromita98/RECONSTRUCTION-OF-GENOME-SCALE-METABOLIC-MODEL), a genome-scale metabolic model of Phycisphaera mikurensis. It holds 6 reactions and 2 genes.

1. Acetate:CoA ligase (AMP-forming) (rxn00175_c0), EC 6.2.1.1
   ATP + CoA + Acetate → H+ + AMP + PPi + Acetyl-CoA  (cytosol)
   Genes: NC_017080_1_2663486_2665486

2. ATP:acetate adenylyltransferase (rxn00226_c0), EC 6.2.1.1
   ATP + Acetate → PPi + Acetyl adenylate  (cytosol)
   Genes: NC_017080_1_2663486_2665486

3. acetyl adenylate:CoA acetyltransferase (rxn00176_c0), EC 6.2.1.1
   CoA + Acetyl adenylate → H+ + AMP + Acetyl-CoA  (cytosol)
   Genes: NC_017080_1_2663486_2665486

4. Formate:tetrahydrofolate ligase (ADP-forming) (rxn00690_c0), EC 6.3.4.3
   ATP + Formate + Tetrahydrofolate → ADP + Phosphate + 10-Formyltetrahydrofolate  (cytosol)

5. 5,10-Methenyltetrahydrofolate 5-hydrolase(decyclizing) (rxn01211_c0), EC 3.5.4.9
   H2O + 5-10-Methenyltetrahydrofolate ⇌ H+ + 10-Formyltetrahydrofolate  (cytosol)
   Genes: NC_017080_1_1797128_1797946

6. 5,10-methylenetetrahydrofolate:NADP+ oxidoreductase (rxn00907_c0), EC 1.5.1.5
   NADP + 5-10-Methylenetetrahydrofolate ⇌ NADPH + 5-10-Methenyltetrahydrofolate  (cytosol)
   Genes: NC_017080_1_1797128_1797946